A KEGG organism pathway
Organism: Enterococcus faecium Aus0004 (Prokaryotes > Bacteria > Bacilli > Enterococcus)
Projected from a reference pathway through KEGG orthologs, so not all of it need apply to this organism.

## Reactions
Propanoyl phosphate <=> Propanoyl-CoA. Propanoyl-CoA + Orthophosphate <=> Propanoyl phosphate + CoA (R00921, EC 2.3.1.8). Catalysed by phosphate acetyltransferase: pta (EFAU004_00652).
2-Oxobutanoate <=> Propanoyl-CoA. 2-Oxobutanoate + CoA <=> Propanoyl-CoA + Formate (R06987, EC 2.3.1.54). Catalysed by formate C-acetyltransferase: pflB (EFAU004_01169).
Enzyme N6-(dihydrolipoyl)lysine => Enzyme N6-(lipoyl)lysine. Enzyme N6-(dihydrolipoyl)lysine + NAD+ <=> Enzyme N6-(lipoyl)lysine + NADH + H+ (R07618, EC 1.8.1.4). Catalysed by dihydrolipoyl dehydrogenase: pdhD (EFAU004_01091).
Propanoate <=> Propanoyl phosphate. ATP + Propanoate <=> ADP + Propanoyl phosphate (R01353, EC 2.7.2.1). Catalysed by acetate kinase: ackA (EFAU004_02510).
Propenoyl-CoA => Propanoyl-CoA. Propanoyl-CoA + NADP+ <=> Propenoyl-CoA + NADPH + H+ (R00919, EC 1.3.1.-). Catalysed by acrylyl-CoA reductase (NADPH): EFAU004_00670.
Acetyl-CoA => Malonyl-CoA. ATP + Acetyl-CoA + HCO3- <=> ADP + Orthophosphate + Malonyl-CoA (R00742, EC 6.4.1.2). Catalysed by acetyl-CoA carboxylase, biotin carboxylase subunit: EFAU004_01317; acetyl-CoA carboxylase carboxyl transferase subunit alpha: accA (EFAU004_01315); acetyl-CoA carboxylase carboxyl transferase subunit beta: accD (EFAU004_01316); acetyl-CoA carboxylase biotin carboxyl carrier protein: EFAU004_01319.
2-Hydroxybutanoic acid <=> 2-Oxobutanoate. 2-Hydroxybutanoic acid + NAD+ <=> 2-Oxobutanoate + NADH + H+ (R01000, EC 1.1.1.27). Catalysed by L-lactate dehydrogenase: ldhB (EFAU004_00945), ldh1 (EFAU004_02608).
Glycerone phosphate => Methylglyoxal. Glycerone phosphate <=> Methylglyoxal + Orthophosphate (R01016, EC 4.2.3.3). Catalysed by methylglyoxal synthase: mgsA (EFAU004_02265).
Propane-1,2-diol <=> (S)-Lactaldehyde. Propane-1,2-diol + NAD+ <=> (S)-Lactaldehyde + NADH + H+ (R02257, EC 1.1.1.77). Catalysed by lactaldehyde reductase: fucO (EFAU004_00251).

Name of this pathway: Propanoate metabolism - Enterococcus faecium Aus0004
KEGG pathway efc00640
Class: Metabolism > Carbohydrate metabolism
